AGORA2 Acinetobacter baumannii AB210: Pentose and glucuronate interconversions
Organism: Acinetobacter baumannii AB210
4 reactions and 6 genes.

1. 2,5-dioxopentanoate:NADP+ 5-oxidoreductase (25DOPOX), EC 1.2.1.3, 1.2.1.26
   2,5-Dioxopentanoate + H2O + NADP+ <=> 2-Oxoglutarate + 2 H+ + NADPH  (cytosol)
   Genes: AB210_RS15595 or AB210_RS0104860 or AB210_RS23710

2. arabinose-5-phosphate isomerase (A5PISO), EC 5.3.1.13
   D-ribulose 5-phosphate(2-) <=> D-Arabinose 5-phosphate  (cytosol)
   Genes: AB210_RS17140

3. L-ribulose-5-phosphate 3-epimerase (RB5PE), EC 5.1.3.22, 5.-.-.-
   L-Ribulose 5-phosphate <=> L-Xylulose 5-phosphate  (cytosol)
   Genes: 886886.3.325_38.peg

4. D-Xylonate hydro-lyase (XYLTH), EC 4.2.1.82
   D-Xylonate => 2-Dehydro-3-deoxy-D-xylonate + H2O  (cytosol)
   Genes: AB210_RS18755

Genes: AB210_RS15595, AB210_RS0104860, AB210_RS23710, AB210_RS17140, 886886.3.325_38.peg, AB210_RS18755